One subsystem of Citrobacter_youngae_Metacyc (JunGeng/Microbiota-D3), a genome-scale metabolic model of Citrobacter youngae: 6 reactions and 6 genes.

reaction | equation | compartment | EC | gene rule | PMID
UDP-N-acetylglucosamine acyltransferase | HMA + UDP-N-acetyl-alpha-D-glucosamine -> Acyl carrier protein + UDP-3-O-[(3R)-3-hydroxymyristoyl]-N-acetyl-alpha-D-glucosamine | system | 2.3.1.129 | lpxA | -
UDP-3-O-acyl-N-acetylglucosamine deacetylase | UDP-3-O-[(3R)-3-hydroxymyristoyl]-N-acetyl-alpha-D-glucosamine + H2O -> acetate + UDP-3-O-(3-hydroxymyristoyl)-alpha-D-glucosamine | system | 3.5.1.108 | lpxC | -
UDP-3-O-(3-hydroxymyristoyl)glucosamine N-acyltransferase | HMA + UDP-3-O-(3-hydroxymyristoyl)-alpha-D-glucosamine -> Acyl carrier protein + UDP-2-N,3-O-bis[(3R)-3-hydroxytetradecanoyl]-alpha-D-glucosamine + H+ | system | 2.3.1.191 | lpxD | -
UDP-2,3-diacylglucosamine diphosphatase | UDP-2-N,3-O-bis[(3R)-3-hydroxytetradecanoyl]-alpha-D-glucosamine + H2O -> lipid X + 2 H+ + UMP | system | 3.6.1.54 | WP_048212380.1 | -
lipid A disaccharide synthase | lipid X + UDP-2-N,3-O-bis[(3R)-3-hydroxytetradecanoyl]-alpha-D-glucosamine -> lipid A disaccharide (E. coli) + H+ + UDP | system | 2.4.1.182 | lpxB | -
tetraacyldisaccharide 4'-kinase | ATP + lipid A disaccharide (E. coli) -> ADP + lipid IVA + H+ | system | 2.7.1.130 | WP_124021529.1 | -

Genes: lpxA, lpxD, lpxC, WP_124021529.1, WP_048212380.1, lpxB

Subsystem: lipid IVA biosynthesis